Cofactor and Prosthetic Group Biosynthesis in Staphylococcus pseudintermedius HKU10 03
Subsystem of EMBL GEMs Staphylococcus pseudintermedius HKU10 03, a genome-scale metabolic model of Staphylococcus pseudintermedius HKU10 03. It holds 99 reactions and 92 genes.
The model file names no subsystems; reactions are grouped by the subsystem or pathway that their identifiers have in BiGG, VMH, KEGG or MetaCyc, so a group may be only a fragment of its pathway.

- Apoprotein + CoA -> Acyl carrier protein + H+ + Adenosine 3',5'-bisphosphate in the cytosol. Acyl-carrier protein synthase (EC 2.7.8.7), encoded by acpS [WP_014613376_1].
- Chorismate + L-Glutamine -> 4-amino-4-deoxychorismate + L-Glutamate in the cytosol. 4-amino-4-deoxychorismate synthase (EC 2.6.1.85), encoded by WP_015728736.1.
- 4-amino-4-deoxychorismate -> 4-Aminobenzoate + H+ + Pyruvate in the cytosol. 4-aminobenzoate synthase (EC 4.1.3.38), encoded by WP_015728737.1.
- 4-Aminobenzoate + 6-hydroxymethyl-dihydropterin pyrophosphate -> Dihydropteroate + Diphosphate in the cytosol. Dihydropteroate synthase (EC 2.5.1.15), encoded by folP [WP_014614791_1].
- ATP + Dihydropteroate + L-Glutamate -> ADP + 7,8-Dihydrofolate + H+ + Phosphate in the cytosol. Dihydrofolate synthase (EC 6.3.2.17), encoded by WP_015729277.1.
- 7,8-Dihydrofolate + H+ + NADPH <-> NADP+ + 5,6,7,8-Tetrahydrofolate in the cytosol. Dihydrofolate reductase (EC 1.5.1.3), encoded by WP_000868795.1 or P3U61_RS06615 [WP_015729124_1].
- Glyceraldehyde 3-phosphate + H+ + Pyruvate -> CO2 + 1-deoxy-D-xylulose 5-phosphate in the cytosol. 1-deoxy-D-xylulose 5-phosphate synthase (EC 2.2.1.7), encoded by WP_015729157.1.
- 1-deoxy-D-xylulose 5-phosphate + H+ + NADPH -> 2-C-methyl-D-erythritol 4-phosphate + NADP+ in the cytosol. 1-deoxy-D-xylulose reductoisomerase (EC 1.1.1.267), encoded by P3U61_RS07350 [WP_014614076_1].
- 2-C-methyl-D-erythritol 4-phosphate + CTP + H+ -> 4-(cytidine 5'-diphospho)-2-C-methyl-D-erythritol + Diphosphate in the cytosol. 2-C-methyl-D-erythritol 4-phosphate cytidylyltransferase (EC 2.7.7.60), encoded by ispD [WP_014614767_1].
- 4-(cytidine 5'-diphospho)-2-C-methyl-D-erythritol + ATP -> 2-phospho-4-(cytidine 5'-diphospho)-2-C-methyl-D-erythritol + ADP + H+ in the cytosol. 4-(cytidine 5'-diphospho)-2-C-methyl-D-erythritol kinase (EC 2.7.1.148), encoded by ispE [WP_014614810_1].
- 2-phospho-4-(cytidine 5'-diphospho)-2-C-methyl-D-erythritol -> 2-C-methyl-D-erythritol 2,4-cyclodiphosphate + CMP in the cytosol. 2-C-methyl-D-erythritol 2,4-cyclodiphosphate synthase (EC 4.6.1.12), encoded by ispF [WP_014614766_1].
- 2-C-methyl-D-erythritol 2,4-cyclodiphosphate + NADH -> 1-hydroxy-2-methyl-2-(E)-butenyl 4-diphosphate + H2O + NAD+ in the cytosol. 2C-methyl-D-erythritol 2,4 cyclodiphosphate dehydratase, encoded by ispG [WP_014613804_1].
- H+ + 1-hydroxy-2-methyl-2-(E)-butenyl 4-diphosphate + NADH -> Dimethylallyl diphosphate + H2O + NAD+ in the cytosol. 1-hydroxy-2-methyl-2-(E)-butenyl 4-diphosphate reductase (dmpp) (EC 1.17.1.2), encoded by WP_015729241.1 or WP_041614841.1.
- Dimethylallyl diphosphate + Isopentenyl diphosphate -> Geranyl diphosphate + Diphosphate in the cytosol. Dimethylallyltranstransferase (EC 2.5.1.1), encoded by WP_015729158.1.
- Geranyl diphosphate + Isopentenyl diphosphate -> Farnesyl diphosphate + Diphosphate in the cytosol. Geranyltranstransferase (EC 2.5.1.10), encoded by WP_015729158.1.
- Farnesyl diphosphate + H2O + Protoheme -> Heme O + Diphosphate in the cytosol. Heme O synthase (EC 2.5.1.-), encoded by WP_014614225.1.
- Farnesyl diphosphate + 5 Isopentenyl diphosphate -> All-trans-Octaprenyl diphosphate + 5 Diphosphate in the cytosol. Octaprenyl pyrophosphate synthase (EC 2.5.1.90), no gene assigned.
- 1,4-Dihydroxy-2-naphthoate + All-trans-Octaprenyl diphosphate -> 2-Demethylmenaquinone 8 + CO2 + H+ + Diphosphate in the cytosol. 1,4-dihydroxy-2-naphthoate octaprenyltransferase, encoded by P3U61_RS08580 [WP_014614320_1].
- Isopentenyl diphosphate <-> Dimethylallyl diphosphate in the cytosol. Isopentenyl-diphosphate D-isomerase (EC 5.3.3.2), encoded by WP_015729575.1.
- H+ + 1-hydroxy-2-methyl-2-(E)-butenyl 4-diphosphate + NADH -> H2O + Isopentenyl diphosphate + NAD+ in the cytosol. 1-hydroxy-2-methyl-2-(E)-butenyl 4-diphosphate reductase (ipdp) (EC 1.17.1.2), encoded by WP_015729241.1 or WP_041614841.1.
- ATP + L-Cysteine + 1-deoxy-D-xylulose 5-phosphate + L-Tyrosine -> 4-Methyl-5-(2-phosphoethyl)-thiazole + L-Alanine + AMP + CO2 + H+ + H2O + Diphosphate + 4-Hydroxy-benzyl alcohol in the cytosol. Thiazole phosphate synthesis, encoded by thiS [WP_014614593_1] or (WP_015729306.1 and WP_015729525.1).
- 2-Methyl-4-amino-5-hydroxymethylpyrimidine diphosphate + 4-Methyl-5-(2-phosphoethyl)-thiazole + H+ -> Diphosphate + Thiamin monophosphate in the cytosol. Thiamine-phosphate diphosphorylase (EC 2.5.1.3), encoded by WP_014613359.1.
- ATP + Thiamin monophosphate -> ADP + Thiamine diphosphate in the cytosol. Thiamine-phosphate kinase (EC 2.7.4.16), no gene assigned.
- 2-Oxoglutarate + H+ + Thiamine diphosphate -> CO2 + Succinate semialdehyde-thiamin diphosphate anion in the cytosol. 2-oxoglutarate decarboxylase (EC 4.1.1.71), no gene assigned.
- Isochorismate + Succinate semialdehyde-thiamin diphosphate anion -> 2-Succinyl-6-hydroxy-2,4-cyclohexadiene-1-carboxylate + Pyruvate + Thiamine diphosphate in the cytosol. 2-succinyl-6-hydroxy-2,4-cyclohexadiene 1-carboxylate synthase, encoded by menD [WP_014614318_1].
- 2-Succinyl-6-hydroxy-2,4-cyclohexadiene-1-carboxylate -> H2O + O-Succinylbenzoate in the cytosol. O-succinylbenzoate-CoA synthase (EC 4.2.1.113), encoded by WP_015729349.1.
- ATP + CoA + O-Succinylbenzoate -> AMP + Diphosphate + O-Succinylbenzoyl-CoA in the cytosol. O-succinylbenzoate-CoA ligase (EC 6.2.1.26), encoded by menE [WP_014613578_1].
- O-Succinylbenzoyl-CoA -> CoA + 1,4-Dihydroxy-2-naphthoate in the cytosol. Naphthoate synthase (EC 4.1.3.36), encoded by menB [WP_014614316_1].
- 2 H2O + Thiamine diphosphate -> H+ + 2 Phosphate + Thiamin in the cytosol. Acidphosphatase (EC 3.1.3.2), no gene assigned.
- ATP + L-Glutamate + TRNA (Glu) -> AMP + L-Glutamyl-tRNA(Glu) + Diphosphate in the cytosol. Glutamyl-tRNA synthetase (EC 6.1.1.24), encoded by WP_015728607.1.
- L-Glutamyl-tRNA(Glu) + H+ + NADPH -> L-Glutamate 1-semialdehyde + NADP+ + TRNA (Glu) in the cytosol. Glutamyl-tRNA reductase (EC 1.2.1.70), encoded by WP_015729283.1.
- L-Glutamate 1-semialdehyde <-> 5-Amino-4-oxopentanoate in the cytosol. Glutamate-1-semialdehyde aminotransferase (EC 5.4.3.8), encoded by WP_014613706.1 or WP_015729375.1.
- 2 5-Amino-4-oxopentanoate -> H+ + 2 H2O + Porphobilinogen in the cytosol. Porphobilinogen synthase (EC 4.2.1.24), encoded by hemB [WP_014613705_1].
- H2O + 4 Porphobilinogen -> Hydroxymethylbilane + 4 Ammonium in the cytosol. Hydroxymethylbilane synthase (EC 4.3.1.8), encoded by WP_015729281.1.
- Hydroxymethylbilane -> H2O + Uroporphyrinogen III in the cytosol. Uroporphyrinogen-III synthase (EC 4.2.1.75), encoded by WP_015729280.1.
- 2 S-Adenosyl-L-methionine + Uroporphyrinogen III -> 2 S-Adenosyl-L-homocysteine + Dihydrosirohydrochlorin + H+ in the cytosol. Uroporphyrinogen methyltransferase (EC 2.1.1.107), encoded by WP_015729602.1.
- Dihydrosirohydrochlorin + NAD+ -> H+ + NADH + Sirohydrochlorin in the cytosol. Sirohydrochlorin dehydrogenase (NAD) (EC 1.3.1.76), encoded by P3U61_RS01790 [WP_015729604_1].
- Fe2+ + Sirohydrochlorin -> 3 H+ + Siroheme in the cytosol. Sirohydrochlorin ferrochelatase (EC 4.99.1.4), encoded by P3U61_RS01790 [WP_015729604_1].
- 4 H+ + Uroporphyrinogen III -> 4 CO2 + Coproporphyrinogen III in the cytosol. Uroporphyrinogen decarboxylase (uroporphyrinogen III) (EC 4.1.1.37), encoded by hemE [WP_014613558_1].
- Coproporphyrinogen III + 2 H+ + O2 -> 2 CO2 + 2 H2O + Protoporphyrinogen IX in the cytosol. Coproporphyrinogen oxidase (O2 required) (EC 1.3.3.3), encoded by WP_014613773.1.
- 1.5 O2 + Protoporphyrinogen IX -> 3 H2O + Protoporphyrin in the cytosol. Protoporphyrinogen oxidase (aerobic) (EC 1.3.3.4), encoded by prmC [WP_014613334_1] or WP_015729356.1.
- Fe2+ + Protoporphyrin -> 2 H+ + Protoheme in the cytosol. Ferrochelatase (EC 4.99.1.1), encoded by hemH [WP_014613559_1].
- 5-amino-1-(5-phospho-D-ribosyl)imidazole + H2O + NAD+ -> 4-Amino-2-methyl-5-phosphomethylpyrimidine + 2 Formate + 3 H+ + NADH in the cytosol. 4-amino-2-methyl-5-phosphomethylpyrimidine synthetase, encoded by WP_015729704.1.
- 4-Amino-2-methyl-5-phosphomethylpyrimidine + ATP -> 2-Methyl-4-amino-5-hydroxymethylpyrimidine diphosphate + ADP in the cytosol. Phosphomethylpyrimidine kinase (EC 2.7.4.7), encoded by thiD [WP_014614705_1] or WP_015729434.1.
- 2-Methyl-4-amino-5-hydroxymethylpyrimidine diphosphate + H2O -> 4-Amino-2-methyl-5-phosphomethylpyrimidine + H+ + Phosphate in the cytosol. 2-Methyl-4-amino-5-hydroxymethylpyrimidine diphosphatase, encoded by WP_015728626.1 or WP_015729462.1.
- 5-Amino-6-(5'-phosphoribosylamino)uracil + H+ + NADPH -> 5-Amino-6-(5'-phosphoribitylamino)uracil + NADP+ in the cytosol. 5-amino-6-(5-phosphoribosylamino)uracil reductase (EC 1.1.1.193), encoded by WP_014613598.1 and WP_015729343.1.
- 5-Amino-6-(5'-phosphoribitylamino)uracil + H2O -> 4-(1-D-Ribitylamino)-5-aminouracil + Phosphate in the cytosol. Pyrimidine phosphatase (EC 3.1.3.-), encoded by WP_014613598.1 and WP_015729343.1.
- 4-(1-D-Ribitylamino)-5-aminouracil + 3,4-dihydroxy-2-butanone 4-phosphate -> 6,7-Dimethyl-8-(1-D-ribityl)lumazine + 2 H2O + Phosphate in the cytosol. Riboflavin synthase (EC 2.5.1.78), encoded by WP_014613598.1.
- 2 6,7-Dimethyl-8-(1-D-ribityl)lumazine -> 4-(1-D-Ribitylamino)-5-aminouracil + Riboflavin in the cytosol. Riboflavin synthase (EC 2.5.1.9), encoded by WP_015729343.1.
- H+ + NADPH + Riboflavin -> NADP+ + Reduced riboflavin in the cytosol. Flavin reductase (EC 1.5.1.41), encoded by P3U61_RS01360 [WP_014612939_1].
- H+ + NADH + Riboflavin -> NAD+ + Reduced riboflavin in the cytosol. Flavin reductase (NAD) (EC 1.5.1.41), encoded by P3U61_RS01360 [WP_014612939_1].
- ATP + Riboflavin -> ADP + FMN + H+ in the cytosol. Riboflavin kinase (EC 2.7.1.26), encoded by P3U61_RS07290 [WP_014614063_1].
- ATP + FMN + H+ -> FAD + Diphosphate in the cytosol. FMN adenylyltransferase (EC 2.7.7.2), encoded by P3U61_RS07290 [WP_014614063_1].
- FMN + H+ + NADH -> Reduced FMN + NAD+ in the cytosol. FMN reductase (EC 1.5.1.42), encoded by WP_015728961.1.
- L-Aspartate + H+ -> Beta-Alanine + CO2 in the cytosol. Aspartate 1-decarboxylase (EC 4.1.1.15), encoded by panD [WP_014614860_1] or WP_015729759.1.
- Beta-Alanine + ATP + (R)-Pantoate -> AMP + H+ + (R)-Pantothenate + Diphosphate in the cytosol. Pantothenate synthase (EC 6.3.2.1), encoded by WP_015728555.1.
- ATP + (R)-Pantothenate -> D-4'-Phosphopantothenate + ADP + H+ in the cytosol. Pantothenate kinase (EC 2.7.1.33), encoded by coaW [WP_014613315_1] or udk [WP_014613750_1].
- D-4'-Phosphopantothenate + CTP + L-Cysteine -> N-((R)-4-Phosphopantothenoyl)-L-cysteine + CMP + H+ + Diphosphate in the cytosol. Phosphopantothenate-cysteine ligase (EC 6.3.2.5), encoded by WP_014614145.1.
- N-((R)-4-Phosphopantothenoyl)-L-cysteine + H+ -> CO2 + Pantetheine 4'-phosphate in the cytosol. Phosphopantothenoylcysteine decarboxylase (EC 4.1.1.36), encoded by WP_014614145.1.
- ATP + H+ + Pantetheine 4'-phosphate -> Dephospho-CoA + Diphosphate in the cytosol. Pantetheine-phosphate adenylyltransferase (EC 2.7.7.3), encoded by coaD [WP_014614217_1].
- ATP + Dephospho-CoA -> ADP + CoA + H+ in the cytosol. Dephospho-CoA kinase (EC 2.7.1.24), encoded by coaE [WP_014613685_1].
- Dethiobiotin + 2 Sulfur <-> Biotin + Hydrogen sulfide in the cytosol. Biotin synthase (EC 2.8.1.6), encoded by WP_014614912.1.
- GTP + H2O -> Cyclic pyranopterin monophosphate + Diphosphate in the cytosol. Cyclic pyranopterin monophosphate synthase (EC 4.1.99.18), encoded by moaC [WP_014613190_1] and WP_041614879.1.
- Cyclic pyranopterin monophosphate + Cu2+ + 2 MoaD Protein with thiocarboxylate -> 5 H+ + 2 MoaD Protein with carboxylate + Molybdopterin in the cytosol. Molybdopterin synthase, no gene assigned.
- ATP + H+ + MoaD Protein with carboxylate -> MoaD Protein with bound AMP + Diphosphate in the cytosol. Molybdopterin synthase sulfurylase, encoded by P3U61_RS05670 [WP_014613732_1].
- IscS with bound sulfur + MoaD Protein with bound AMP + NADH -> AMP + IscS sulfur acceptor protein + MoaD Protein with thiocarboxylate + NAD+ in the cytosol. MoaD sulfuration (nadh, assumed), no gene assigned.
- L-Cysteine + IscS sulfur acceptor protein -> L-Alanine + IscS with bound sulfur in the cytosol. ISC Cysteine desulfuration, encoded by P3U61_RS05700 [WP_014613738_1].
- ATP + H+ + Molybdopterin -> Adenylated molybdopterin + Diphosphate in the cytosol. Molybdopterin adenylyltransferase (EC 2.7.7.75), encoded by P3U61_RS02450 [WP_014613189_1].
- Molybdenum cofactor + Adenylated molybdopterin -> AMP + Bis-molybdenum cofactor + Cu2+ in the cytosol. Bis-molybdenum cofactor synthase, encoded by WP_015729524.1.
- Bis-molybdenum cofactor + GTP + H+ -> Bis-molybdopterin mono-guanine dinucleotide + Diphosphate in the cytosol. Bis-molybdopterin guanine dinucleotide synthase (single GDP), encoded by WP_014613192.1 or WP_014613195.1.
- Bis-molybdopterin mono-guanine dinucleotide + GTP + H+ -> Bis-molybdopterin guanine dinucleotide + Diphosphate in the cytosol. Bis-molybdopterin guanine dinucleotide synthase, encoded by WP_014613192.1 or WP_014613195.1.
- 2 H+ + Molybdate + Adenylated molybdopterin -> AMP + Cu2+ + H2O + Molybdenum cofactor in the cytosol. Molybdenum cofactor synthase, encoded by WP_015729524.1.
- D-Ribulose 5-phosphate -> 3,4-dihydroxy-2-butanone 4-phosphate + Formate + H+ in the cytosol. 3,4-Dihydroxy-2-butanone-4-phosphate synthase (EC 4.1.99.12), encoded by WP_014613599.1.
- Oxidized glutathione + H+ + NADPH <-> 2 Reduced glutathione + NADP+ in the cytosol. Glutathione oxidoreductase (EC 1.8.1.7), encoded by WP_015729751.1.
- GTP + H2O -> 2-Amino-4-hydroxy-6-(erythro-1,2,3-trihydroxypropyl)dihydropteridine triphosphate + Formate + H+ in the cytosol. GTP cyclohydrolase I (EC 3.5.4.16), encoded by WP_015728629.1 or queF [WP_015728751_1].
- 2-Amino-4-hydroxy-6-(erythro-1,2,3-trihydroxypropyl)dihydropteridine triphosphate + H2O -> Dihydroneopterin monophosphate + H+ + Diphosphate in the cytosol. Dihydroneopterin triphosphate pyrophosphatase (EC 3.6.1.67), encoded by WP_015729059.1 or P3U61_RS06390 [WP_015729143_1].
- Dihydroneopterin monophosphate + H2O -> Dihydroneopterin + Phosphate in the cytosol. Dihydroneopterin monophosphate dephosphorylase (EC 3.6.1.-), encoded by WP_015729059.1 or P3U61_RS06390 [WP_015729143_1].
- Dihydroneopterin <-> 6-hydroxymethyl dihydropterin + Glycolaldehyde in the cytosol. Dihydroneopterin aldolase reversible (EC 4.1.2.25), encoded by folB [WP_014614790_1].
- 6-hydroxymethyl dihydropterin + ATP -> 6-hydroxymethyl-dihydropterin pyrophosphate + AMP + H+ in the cytosol. 6-hydroxymethyl-dihydropterin pyrophosphokinase (EC 2.7.6.3), encoded by folK [WP_014614789_1].
- ATP + GTP -> AMP + Guanosine 3'-diphosphate 5'-triphosphate + H+ in the cytosol. GTP diphosphokinase (EC 2.7.6.5), encoded by P3U61_RS05640 [WP_014613727_1] or P3U61_RS08775 [WP_014614363_1].
- Guanosine 3'-diphosphate 5'-triphosphate + H2O -> GTP + Diphosphate in the cytosol. Guanosine 3'-diphosphate 5'-triphosphate 3'-diphosphatase (EC 3.1.7.2), no gene assigned.
- 4-Methyl-5-(2-hydroxyethyl)-thiazole + ATP -> 4-Methyl-5-(2-phosphoethyl)-thiazole + ADP + H+ in the cytosol. Hydroxyethylthiazole kinase (EC 2.7.1.50), encoded by thiM [WP_014613358_1].
- 4-Amino-5-hydroxymethyl-2-methylpyrimidine + ATP -> 4-Amino-2-methyl-5-phosphomethylpyrimidine + ADP + H+ in the cytosol. Hydroxymethylpyrimidine kinase (ATP) (EC 2.7.1.49), no gene assigned.
- Chorismate <-> Isochorismate in the cytosol. Isochorismate synthase (EC 5.4.4.2), encoded by WP_015728930.1.
- 3-Methyl-2-oxobutanoate + H2O + 5,10-Methylenetetrahydrofolate -> 2-Dehydropantoate + 5,6,7,8-Tetrahydrofolate in the cytosol. 3-methyl-2-oxobutanoate hydroxymethyltransferase (EC 2.1.2.11), encoded by WP_015728554.1.
- 2-Dehydropantoate + H+ + NADPH -> NADP+ + (R)-Pantoate in the cytosol. 2-dehydropantoate 2-reductase (EC 1.1.1.169), encoded by P3U61_RS00990 [WP_014612864_1] or WP_015728553.1.
- H2O + NAD+ -> AMP + 2 H+ + NMN in the cytosol. NAD diphosphatase (EC 3.6.1.9), encoded by ligA [WP_015729395_1].
- ATP + NAD+ -> ADP + H+ + NADP+ in the cytosol. NAD kinase (EC 2.7.1.23), encoded by P3U61_RS08770 [WP_014614362_1].
- H2O + NAD+ -> ADPribose + H+ + Nicotinamide in the cytosol. NAD nucleosidase (EC 3.5.1.-), no gene assigned.
- H2O + Nicotinamide -> Nicotinate + Ammonium in the cytosol. Nicotinamidase (EC 3.5.1.19), encoded by P3U61_RS04055 [WP_014613442_1] or P3U61_RS02745 [WP_015729508_1].
- ATP + Deamino-NAD+ + Ammonium -> AMP + H+ + NAD+ + Diphosphate in the cytosol. NAD synthase (nh3) (EC 6.3.1.5), encoded by WP_014613447.1.
- 2 [4Fe-4S] iron-sulfur cluster + 2 H+ + Hydrogen peroxide -> 2 [3Fe-4S] damaged iron-sulfur cluster + 2 Fe3+ + 2 H2O in the cytosol. Iron-sulfur cluster damage (peroxide, spontaneous), spontaneous (no gene).
- [3Fe-4S] damaged iron-sulfur cluster + Fe2+ -> [4Fe-4S] iron-sulfur cluster in the cytosol. Iron-sulfur cluster repair, encoded by scdA [WP_014613008_1].
- H2O + Pyridoxamine 5'-phosphate -> Phosphate + Pyridoxamine in the cytosol. Hypothetical enyme (EC 3.1.3.74), encoded by WP_015728860.1.
- ATP + Pyridoxamine -> ADP + H+ + Pyridoxamine 5'-phosphate in the cytosol. Pyridoxamine kinase (EC 2.7.1.35), no gene assigned.
- H2O + Pyridoxine 5'-phosphate -> Phosphate + Pyridoxine in the cytosol. Pyridoxine 5-phosphate phosphatase (EC 3.1.3.74), encoded by WP_015728860.1 or WP_015728875.1.
- ATP + Pyridoxine -> ADP + H+ + Pyridoxine 5'-phosphate in the cytosol. Pyridoxine kinase (EC 2.7.1.35), no gene assigned.
- ATP + Pyridoxal -> ADP + H+ + Pyridoxal 5'-phosphate in the cytosol. Pyridoxal kinase (EC 2.7.1.35), no gene assigned.
- H2O + Pyridoxal 5'-phosphate -> Phosphate + Pyridoxal in the cytosol. Pyridoxal 5-phosphate phosphatase (EC 3.1.3.74), encoded by P3U61_RS06995 [WP_014613997_1] or WP_015728626.1 or WP_015728860.1 or WP_015728875.1.